Propanoate metabolism in Edwardsiella tarda ATCC 23685
Subsystem of AGORA2 Edwardsiella tarda ATCC 23685, a genome-scale metabolic model of Edwardsiella tarda ATCC 23685, version 2.01. It holds 4 reactions and 9 genes.

1. 2-Oxobutanoate formate lyase (OBTFL), EC 2.3.1.54
   2-Oxobutanoate + Coenzyme A => Formate + Propanoyl-CoA  (cytosol)
   Genes: 500638.3.peg.1113 or 500638.3.peg.1245 or 500638.3.peg.1906 or 500638.3.peg.328 or 500638.3.peg.954 or 500638.3.peg.954

2. Phosphate acetyltransferase (PTA2), EC 2.3.1.8
   hydrogenphosphate + Propanoyl-CoA => Coenzyme A + Propanoyl phosphate  (cytosol)
   Genes: 500638.3.peg.1543

3. Propionate kinase (PPAKr), EC 2.7.2.1
   ADP + Propanoyl phosphate <=> ATP + Propionate  (cytosol)
   Genes: 500638.3.peg.1542 or 500638.3.peg.884 or 500638.3.peg.884

4. Acetate Coenzyme A Ligase (ADP-Forming) (ACCOAL), EC 6.2.1.13
   ATP + Coenzyme A + Propionate => ADP + hydrogenphosphate + Propanoyl-CoA  (cytosol)
   Genes: 500638.3.peg.66

Genes: 500638.3.peg.66, 500638.3.peg.1113, 500638.3.peg.1245, 500638.3.peg.1906, 500638.3.peg.328, 500638.3.peg.954, 500638.3.peg.1542, 500638.3.peg.884, 500638.3.peg.1543